Purine and Pyrimidine Biosynthesis in Escherichia coli (genome 562.13747)
Subsystem of BiGGr 562_13747, a genome-scale metabolic model of Escherichia coli (genome 562.13747). It holds 26 reactions and 21 genes.
The model file names no subsystems; reactions are grouped by the subsystem or pathway that their identifiers have in BiGG, VMH, KEGG or MetaCyc, so a group may be only a fragment of its pathway.

1. dihydroorotase (DHORTS), EC 3.5.2.3
   (S)-dihydroorotate + H2O <=> N-carbamoyl-L-aspartate(2-) + hydron  (cytosol)
   Genes: DBMFNDLI_04598
   Rhea 24296

2. orotidine-5'-phosphate decarboxylase (OMPDC), EC 4.1.1.23
   hydron + orotidine 5'-phosphate(3-) => CO2 + uridine 5'-monophosphate(2-)  (cytosol)
   Genes: DBMFNDLI_04883
   Rhea 11596

3. GMP reductase (GMPR), EC 1.7.1.7
   guanosine 5'-monophosphate(2-) + 2 hydron + NADPH(4-) => IMP(2-) + NADP(3-) + ammonium  (cytosol)
   Genes: DBMFNDLI_00713
   Rhea 17185

4. IMP cyclohydrolase (IMPC), EC 2.1.2.3, 3.5.4.10
   H2O + IMP(2-) <=> 5-formamido-1-(5-phospho-D-ribosyl)imidazole-4-carboxamide(2-)  (cytosol)
   Genes: DBMFNDLI_01284
   Rhea 18445

5. phosphoribosylaminoimidazolecarboxamide formyltransferase (AICART), EC 2.1.2.3
   (6R)-10-formyltetrahydrofolate(2-) + 5-amino-1-(5-phospho-D-ribosyl)imidazole-4-carboxamide(2-) <=> 5-formamido-1-(5-phospho-D-ribosyl)imidazole-4-carboxamide(2-) + (6S)-5,6,7,8-tetrahydrofolate(2-)  (cytosol)
   Genes: DBMFNDLI_01284
   Rhea 22192

6. phosphoribosylglycinamide formyltransferase (GARFT), EC 2.1.2.2
   (6R)-10-formyltetrahydrofolate(2-) + N(1)-(5-phospho-beta-D-ribosyl)glycinamide(1-) <=> N(2)-formyl-N(1)-(5-phospho-beta-D-ribosyl)glycinamide(2-) + hydron + (6S)-5,6,7,8-tetrahydrofolate(2-)  (cytosol)
   Genes: DBMFNDLI_03542
   Rhea 15053

7. phosphoribosylformylglycinamidine synthase (PRFGS), EC 6.3.5.3
   ATP(4-) + N(2)-formyl-N(1)-(5-phospho-beta-D-ribosyl)glycinamide(2-) + L-glutamine + H2O => ADP(3-) + 2-formamido-N(1)-(5-O-phosphonato-beta-D-ribosyl)acetamidine + L-glutamate(1-) + hydron + phosphate  (cytosol)
   Genes: DBMFNDLI_03483
   Rhea 17129

8. phosphoribosylglycinamide synthase (PRAGSr), EC 6.3.4.13
   ATP(4-) + glycine + 5-phospho-beta-D-ribosylaminium(1-) <=> ADP(3-) + N(1)-(5-phospho-beta-D-ribosyl)glycinamide(1-) + hydron + phosphate  (cytosol)
   Genes: DBMFNDLI_01285
   Rhea 17453

9. GAR transformylase-T (GART), EC 2.1.2, 2.1.2.-
   ATP(4-) + formate + N(1)-(5-phospho-beta-D-ribosyl)glycinamide(1-) => ADP(3-) + N(2)-formyl-N(1)-(5-phospho-beta-D-ribosyl)glycinamide(2-) + hydron + phosphate  (cytosol)
   Genes: DBMFNDLI_03024
   Rhea 24829

10. IMP dehydrogenase (IMPD), EC 1.1.1.205
   H2O + IMP(2-) + NAD(1-) => hydron + NADH(2-) + 5'-xanthylate(2-)  (cytosol)
   Genes: DBMFNDLI_03533
   Rhea 11708

11. GMP synthase (GMPS2), EC 6.3.5.2
   ATP(4-) + L-glutamine + H2O + 5'-xanthylate(2-) => adenosine 5'-monophosphate(2-) + L-glutamate(1-) + guanosine 5'-monophosphate(2-) + 2 hydron + diphosphate(3-)  (cytosol)
   Genes: DBMFNDLI_03534
   Rhea 11680

12. adenylsuccinate lyase (ADSL1r), EC 4.3.2.2
   N(6)-(1,2-dicarboxylatoethyl)-AMP(4-) <=> adenosine 5'-monophosphate(2-) + fumarate(2-)  (cytosol)
   Genes: DBMFNDLI_04738
   Rhea 16853

13. adenylosuccinate lyase (ADSL2r), EC 4.3.2.2
   SAICAR(4-) <=> 5-amino-1-(5-phospho-D-ribosyl)imidazole-4-carboxamide(2-) + fumarate(2-)  (cytosol)
   Genes: DBMFNDLI_04738
   Rhea 23920

14. Fumarate dependent DHORD (DHORDfum), EC 1.3.98.1
   (S)-dihydroorotate + fumarate(2-) => orotate + succinate(2-)  (cytosol)
   Rhea 30059

15. orotate phosphoribosyltransferase (ORPT), EC 2.4.2.10
   orotidine 5'-phosphate(3-) + diphosphate(3-) <=> orotate + 5-O-phosphonato-alpha-D-ribofuranosyl diphosphate(5-)  (cytosol)
   Genes: DBMFNDLI_01664
   Rhea 10380

16. glutamine phosphoribosyldiphosphate amidotransferase (GLUPRT), EC 2.4.2.14
   L-glutamine + H2O + 5-O-phosphonato-alpha-D-ribofuranosyl diphosphate(5-) => L-glutamate(1-) + diphosphate(3-) + 5-phospho-beta-D-ribosylaminium(1-)  (cytosol)
   Genes: DBMFNDLI_03794
   Rhea 14905

17. GMP synthase (GMPS), EC 6.3.5.2
   ATP(4-) + ammonium + 5'-xanthylate(2-) => adenosine 5'-monophosphate(2-) + guanosine 5'-monophosphate(2-) + 2 hydron + diphosphate(3-)  (cytosol)
   Genes: DBMFNDLI_03534
   Rhea 18301

18. adenylosuccinate synthase (ADSS), EC 6.3.4.4
   L-aspartate(1-) + GTP(4-) + IMP(2-) => N(6)-(1,2-dicarboxylatoethyl)-AMP(4-) + GDP(3-) + 2 hydron + phosphate  (cytosol)
   Genes: DBMFNDLI_01032
   Rhea 15753

19. dihydroorotic acid (menaquinone-8) (DHORD5)
   (S)-dihydroorotate + menaquinone-8 => menaquinol-8 + orotate  (cytosol)
   Genes: DBMFNDLI_04407
   Rhea 29199

20. phosphoribosylaminoimidazole carboxylase (mutase rxn) (AIRC3), EC 5.4.99.18
   5-amino-1-(5-phosphonato-D-ribosyl)imidazole-4-carboxylate <=> 5-carboxylatoamino-1-(5-O-phosphonato-D-ribosyl)imidazole(3-)  (cytosol)
   Genes: DBMFNDLI_00319
   Rhea 13193

21. dihydoorotic acid dehydrogenase (quinone8) (DHORD2)
   (S)-dihydroorotate + ubiquinone-8 => orotate + ubiquinol-8  (cytosol)
   Genes: DBMFNDLI_04407
   Rhea 28687

22. CTP synthase (glutamine) (CTPS2), EC 6.3.4.2
   ATP(4-) + L-glutamine + H2O + UTP(4-) => ADP(3-) + CTP(4-) + L-glutamate(1-) + 2 hydron + phosphate  (cytosol)
   Genes: DBMFNDLI_02667
   Rhea 26426

23. phosphoribosylaminoimidazolesuccinocarboxamide synthase (PRASCSi), EC 6.3.2.6
   5-amino-1-(5-phosphonato-D-ribosyl)imidazole-4-carboxylate + L-aspartate(1-) + ATP(4-) => SAICAR(4-) + ADP(3-) + hydron + phosphate  (cytosol)
   Genes: DBMFNDLI_03571
   Rhea 22628

24. yUMP synthetase (YUMPS)
   D-ribofuranose 5-phosphate(2-) + uracil <=> H2O + pseudouridine 5'-phosphate(2-)  (cytosol)
   Genes: DBMFNDLI_03929
   Rhea 18337

25. pseudouridine kinase (PSURIK)
   ATP(4-) + pseudouridine => ADP(3-) + hydron + pseudouridine 5'-phosphate(2-)  (cytosol)
   Genes: DBMFNDLI_03928
   Rhea 22448

26. Purine Nucleoside Phorphoramidase (PNSPA)
   N(epsilon)-(5'-guanylyl)-N(alpha)-acetyl-L-lysine methyl ester(1-) + H2O => guanosine 5'-monophosphate(2-) + N(alpha)-acetyl-L-lysine methyl ester(1+)  (cytosol)
   Genes: DBMFNDLI_04638
   Rhea 33395